Lactobacillus equicursoris DSM 19284 = JCM 14600 = CIP 110162 (Tjmoutinho/Lactobacillus): Glutathione metabolism
Organism: Lactobacillus equicursoris DSM 19284 = JCM 14600 = CIP 110162
3 reactions and 4 genes.
The model file names no subsystems; reactions are grouped by the subsystem or pathway that their identifiers have in BiGG, VMH, KEGG or MetaCyc, so a group may be only a fragment of its pathway.

1. L-cysteinylglycine dipeptidase (rxn00650_c), EC 3.4.11.1, 3.4.11.2, 3.4.11.23
   H2O + Cys-Gly ⇌ Glycine + L-Cysteine  (cytosol)
   Genes: 1293597_._3_._peg_._2337 or 1293597_._3_._peg_._1367

2. glutathione gamma-glutamylaminopeptidase (rxn00350_c), EC 2.3.2.2, 3.4.19.13
   L-Glutamate + Cys-Gly → H2O + GSH  (cytosol)

3. Thiosulfate:thiol sulfurtransferase (rxn06060_c), EC 2.8.1.3
   2 GSH + H2S2O3 ⇌ H+ + Sulfite + Oxidized glutathione + H2S  (cytosol)
   Genes: 1293597_._3_._peg_._1926 or 1293597_._3_._peg_._1927

Genes: 1293597_._3_._peg_._2337, 1293597_._3_._peg_._1367, 1293597_._3_._peg_._1926, 1293597_._3_._peg_._1927